AGORA2 Escherichia coli KTE199: Pentose and glucuronate interconversions
Organism: Escherichia coli KTE199
30 reactions and 54 genes.

1. 2-dehydro-3-deoxy-D-pentonate aldolase (2DDPENGAL)
   2-Dehydro-3-deoxy-L-pentonate <-> glycolaldehyde + Pyruvate  (cytosol)
   Genes: WP_001551913.1

2. 2-Dehydro-3-deoxy-D-fuconate glycolaldehyde (DHDOFGA)
   2-Dehydro-3-deoxy-D-fuconate <-> (R)-lactaldehyde + Pyruvate  (cytosol)
   Genes: WP_001551913.1

3. lacaldehyde reductase (R-propane-1,2-diol forming) (LCARR), EC 1.1.1.77
   H+ + (R)-lactaldehyde + NADH <-> (R)-propane-1,2-diol + NAD+  (cytosol)
   Genes: WP_000013588.1 or A159_RS12880

4. arabinose-5-phosphate isomerase (A5PISO), EC 5.3.1.13
   D-ribulose 5-phosphate(2-) <-> D-Arabinose 5-phosphate  (cytosol)
   Genes: (A159_RS11555 or A159_RS10335) or A159_RS12665

5. ATP:D-arabinose 5-phosphotransferase (ARABDPT)
   D-Arabinose + ATP <-> ADP + D-Arabinose 5-phosphate + H+  (cytosol)
   Genes: A159_RS07460

6. altronate hydrolase (ALTRH), EC 4.2.1.7
   D-Altronate -> 2-Dehydro-3-deoxy-D-gluconate + H2O  (cytosol)
   Genes: WP_001199376.1 or A159_RS10830

7. 2-dehydro-3-deoxygluconokinase (DDGLK), EC 2.7.1.178, 2.7.1.45
   2-Dehydro-3-deoxy-D-gluconate + ATP -> 2-Dehydro-3-deoxy-D-gluconate 6-phosphate + ADP + H+  (cytosol)
   Genes: A159_RS08750

8. 2-deoxy-D-gluconate 3-dehydrogenase (DGC3D2)
   2-Dehydro-3-deoxy-D-gluconate + NAD+ <-> 2,5-Diketo-3-deoxy-D-gluconate + H+ + NADH  (cytosol)
   Genes: WP_000603518.1 or A159_RS12670 or A159_RS04410

9. L-arabinose isomerase (ARAI), EC 5.3.1.4
   L-arabinose <-> L-Ribulose  (cytosol)
   Genes: (WP_000151750.1 or A159_RS03380) or (A159_RS22840 or WP_001170677.1 or A159_RS16600 or A159_RS16680)

10. 2-deoxy-D-gluconate 3-dehydrogenase (DOGDH)
   2-Deoxy-D-gluconate + NAD+ <-> 3-Dehydro-2-deoxy-D-gluconate + H+ + NADH  (cytosol)
   Genes: WP_000603518.1 or A159_RS04410 or A159_RS12670

11. D ribose aldose ketose isomerase (DRIBI)
   D-ribose <-> D-ribulose  (cytosol)
   Genes: A159_RS18600

12. L-Galactono-1,4-lactone:oxygen 3-oxidoreductase (GLACOR)
   L-Galactono-1,4-lactone + O2 <-> L-ascorbate + Hydrogen peroxide + H+  (cytosol)
   Genes: WP_000853964.1

13. D-Gluconate:NAD+ 5-oxidoreductase (GLCNOR)
   D-gluconate + NAD+ <-> 5-Dehydro-D-gluconate + H+ + NADH  (cytosol)
   Genes: WP_000345753.1 or WP_000998698.1

14. D-Galactono-1,4-lactone hydroxyacylhydrolase (GLHAH)
   gamma-D-Galactonolactone + H2O <-> D-Galactonate + H+  (cytosol)
   Genes: WP_000635534.1

15. ATP:D-galacturonate 1-phosphotransferase (GLRNTPT)
   ATP + D-Galacturonate <-> ADP + D-Galacturonate 1-phosphate  (cytosol)
   Genes: WP_001295424.1

16. glucuronate isomerase (D-glucuronate) (GUI1), EC 5.3.1.12
   D-glucuronate <-> D-Fructuronate  (cytosol)
   Genes: WP_000187442.1 or A159_RS10825

17. Mannonate oxidoreductase (MANAO), EC 1.1.1.57
   D-Mannonate + NAD+ <-> D-Fructuronate + H+ + NADH  (cytosol)
   Genes: A159_RS23015 or WP_000208180.1 or A159_RS04100

18. glucuronate isomerase (D-galacturonate) (GUI2), EC 5.3.1.12
   D-Galacturonate <-> D-Tagaturonate  (cytosol)
   Genes: A159_RS10825 or WP_000187442.1

19. tagaturonate reductase (TAGURr), EC 1.1.1.58
   D-Altronate + NAD+ <-> H+ + NADH + D-Tagaturonate  (cytosol)
   Genes: A159_RS23150 or WP_000854633.1

20. 3-keto-L-gulonate 6-phosphate decarboxylase (KG6PDC), EC 4.1.1.85
   3-keto-L-gulonate-6-phosphate + H+ -> CO2 + L-Xylulose 5-phosphate  (cytosol)
   Genes: A159_RS04905

21. L-ribulose-5-phosphate 3-epimerase (RB5PE), EC 5.1.3.22, 5.-.-.-
   L-Ribulose 5-phosphate <-> L-Xylulose 5-phosphate  (cytosol)
   Genes: 1181745.3.3247_38.peg or 1181745.3.4232_37.peg or 1181745.3.4380_38.peg

22. D-mannonate hydrolyase (MNNH), EC 4.2.1.8
   D-Mannonate -> 2-Dehydro-3-deoxy-D-gluconate + H2O  (cytosol)
   Genes: A159_RS04095 or WP_000438582.1

23. ATP:D-ribulose-5-phosphate 1-phosphotransferase (PRKIN), EC 2.7.1.19
   ATP + D-ribulose 5-phosphate(2-) <-> ADP + H+ + D-Ribulose 1,5-bisphosphate  (cytosol)
   Genes: WP_001274680.1 or A159_RS03765

24. L-ribulose-phosphate 4-epimerase (RBP4E), EC 5.1.3.4
   L-Ribulose 5-phosphate <-> D-xylulose 5-phosphate(2-)  (cytosol)
   Genes: WP_000888651.1 or A159_RS03385 or A159_RS06105

25. Rhamnulokinase (RMK2), EC 2.7.1.5
   ATP + L-xylulose <-> ADP + H+ + L-Xylulose 1-phosphate  (cytosol)
   Genes: A159_RS06425 or WP_001550363.1

26. UDP-glucose 4,6-hydro-lyase (UDP-4-dehydro-6-deoxy-D-glucose-forming) (UDPG46HL)
   UDPglucose <-> H2O + UDP-4-dehydro-6-deoxy-D-glucose  (cytosol)
   Genes: A159_RS04095 or WP_000438582.1

27. UDPglucoseNAD+ oxidoreductase (UDPGDr), EC 1.1.1.22
   H2O + 2 NAD+ + UDPglucose <-> 3 H+ + 2 NADH + UDP-D-glucuronate  (cytosol)
   Genes: WP_000704851.1 or A159_RS16720 or A159_RS11525 or WP_001305084.1

28. xylose isomerase (XYLI1), EC 5.3.1.5
   aldehydo-D-xylose <-> D-xylulose  (cytosol)
   Genes: (WP_001149573.1 or A159_RS08550) or (WP_000789997.1 or A159_RS05740)

29. 3-Dehydro-L-gulonate:NAD+ 2-oxidoreductase (3DGUR), EC 1.1.1.130
   3-dehydro-L-gulonate + NADP+ <-> (4R,5S)-4,5,6-trihydroxy-2,3-dioxohexanoate + H+ + NADPH  (cytosol)
   Genes: A159_RS08500 or A159_RS08500

30. 2,3 dioxo-L-gulonate reductase (DOGULNR), EC 1.1.1.-
   (4R,5S)-4,5,6-trihydroxy-2,3-dioxohexanoate + H+ + NADH -> 3-dehydro-L-gulonate + NAD+  (cytosol)
   Genes: A159_RS08500 or A159_RS08500

Genes: WP_001551913.1, A159_RS08500, A159_RS11555, A159_RS10335, A159_RS12665, WP_001199376.1, A159_RS10830, A159_RS07460, WP_000151750.1, A159_RS03380, A159_RS22840, WP_001170677.1, A159_RS16600, A159_RS16680, A159_RS08750, WP_000603518.1, A159_RS12670, A159_RS04410, A159_RS18600, WP_000853964.1, WP_000345753.1, WP_000998698.1, WP_000635534.1, WP_001295424.1, WP_000187442.1, A159_RS10825, A159_RS04905, WP_000013588.1, A159_RS12880, A159_RS23015, WP_000208180.1, A159_RS04100, A159_RS04095, WP_000438582.1, WP_001274680.1, A159_RS03765, 1181745.3.3247_38.peg, 1181745.3.4232_37.peg, 1181745.3.4380_38.peg, WP_000888651.1, A159_RS03385, A159_RS06105, A159_RS06425, WP_001550363.1, A159_RS23150, WP_000854633.1, WP_000704851.1, A159_RS16720, A159_RS11525, WP_001305084.1, WP_001149573.1, A159_RS08550, WP_000789997.1, A159_RS05740